FOLATE-SYN-GS1 in an organism or community that the file does not name
Subsystem of input (galaxyproject/tools-iuc), a genome-scale metabolic model of an organism or community that the file does not name. It holds 6 reactions and 2 genes.
The model file names no subsystems; reactions are grouped by the subsystem or pathway that their identifiers have in BiGG, VMH, KEGG or MetaCyc, so a group may be only a fragment of its pathway.

1. 5,6,7,8-Tetrahydrofolate:NAD+ oxidoreductase, EC 1.5.1.3
   NAD + Tetrahydrofolate <-> NADH + H+ + Dihydrofolate  (cytosol)
   Genes: sp_P19642_PTOCB_ECOLI or sp_P69786_PTGCB_ECOLI

2. 5,6,7,8-Tetrahydrofolate:NADP+ oxidoreductase, EC 1.5.1.3
   Tetrahydrofolate + NADP <-> H+ + Dihydrofolate + NADPH  (cytosol)
   Genes: sp_P19642_PTOCB_ECOLI or sp_P69786_PTGCB_ECOLI

3. Dihydrofolate:NAD+ oxidoreductase, EC 1.5.1.3
   NAD + Dihydrofolate <-> NADH + H+ + Folate  (cytosol)
   Genes: sp_P19642_PTOCB_ECOLI or sp_P69786_PTGCB_ECOLI

4. Dihydrofolate:NADP+ oxidoreductase, EC 1.5.1.3
   H+ + NADPH + Folate -> Dihydrofolate + NADP  (cytosol)
   Genes: sp_P19642_PTOCB_ECOLI or sp_P69786_PTGCB_ECOLI

5. 5,6,7,8-tetrahydrofolate:NADP+ oxidoreductase, EC 1.5.1.3
   2 H+ + 2 NADPH + Folate -> Tetrahydrofolate + 2 NADP  (cytosol)
   Genes: sp_P19642_PTOCB_ECOLI or sp_P69786_PTGCB_ECOLI

6. 5,6,7,8-Tetrahydrofolate:NAD+ oxidoreductase, EC 1.5.1.3
   2 NADH + 2 H+ + Folate -> 2 NAD + Tetrahydrofolate  (cytosol)
   Genes: sp_P19642_PTOCB_ECOLI or sp_P69786_PTGCB_ECOLI